Cardiolipin Biosynthesis CL(18:1(11Z)/22:5(4Z,7Z,10Z,13Z,16Z)/22:6(4Z,7Z,10Z,13Z,16Z,19Z)/18:1(9Z)) (SMP0094271, PW095292)

Organism: Rattus norvegicus
Category: Metabolic

Description
Cardiolipin (CL) is an important component of the inner mitochondrial membrane where it constitutes about 20% of the total lipid composition. It is essential for the optimal function of numerous enzymes that are involved in mitochondrial energy metabolism (Wikipedia). Cardiolipin biosynthesis occurs mainly in the mitochondria, but there also exists an alternative synthesis route for CDP-diacylglycerol that takes place in the endoplasmic reticulum. This second route may supplement this pathway. All membrane-localized enzymes are coloured dark green in the image. First, dihydroxyacetone phosphate (or glycerone phosphate) from glycolysis is used by the cytosolic enzyme glycerol-3-phosphate dehydrogenase [NAD(+)] to synthesize sn-glycerol 3-phosphate. Second, the mitochondrial outer membrane enzyme glycerol-3-phosphate acyltransferase esterifies an acyl-group to the sn-1 position of sn-glycerol 3-phosphate to form 1-acyl-sn-glycerol 3-phosphate (lysophosphatidic acid or LPA). Third, the enzyme 1-acyl-sn-glycerol-3-phosphate acyltransferase converts LPA into phosphatidic acid (PA or 1,2-diacyl-sn-glycerol 3-phosphate) by esterifying an acyl-group to the sn-2 position of the glycerol backbone. PA is then transferred to the inner mitochondrial membrane to continue cardiolipin synthesis. Fourth, magnesium-dependent phosphatidate cytidylyltransferase catalyzes the conversion of PA into CDP-diacylglycerol. Fifth, CDP-diacylglycerol--glycerol-3-phosphate 3-phosphatidyltransferase synthesizes phosphatidylglycerophosphate (PGP). Sixth, phosphatidylglycerophosphatase and protein-tyrosine phosphatase dephosphorylates PGP to form phosphatidylglycerol (PG). Last, cardiolipin synthase catalyzes the synthesis of cardiolipin by transferring a phosphatidyl group from a second CDP-diacylglycerol to PG. It requires a divalent metal cation cofactor.

Reactions and transport
1. NADH + Dihydroxyacetone phosphate + Hydrogen Ion => NAD + Glycerol 3-phosphate; enzyme: Glycerol-3-phosphate dehydrogenase [NAD(+)], cytoplasmic (Gpd1l)
2. Glycerol 3-phosphate + cis-Vaccenoyl-CoA => Coenzyme A + LPA(18:1(11Z)/0:0); enzyme: Glycerol-3-phosphate acyltransferase 2, mitochondrial (Gpat2)
3. Osbondoyl-CoA + LPA(18:1(11Z)/0:0) => Coenzyme A + PA(18:1(11Z)/22:5(4Z,7Z,10Z,13Z,16Z)); enzyme: 1-acylglycerol-3-phosphate O-acyltransferase 1
4. Transport: PA(18:1(11Z)/22:5(4Z,7Z,10Z,13Z,16Z)) [Mitochondrial Outer Membrane] => PA(18:1(11Z)/22:5(4Z,7Z,10Z,13Z,16Z)) [Mitochondrial Inner Membrane]
5. Cytidine triphosphate + PA(18:1(11Z)/22:5(4Z,7Z,10Z,13Z,16Z)) => CDP-DG(18:1(11Z)/22:5(4Z,7Z,10Z,13Z,16Z)) + Pyrophosphate; enzyme: Phosphatidate cytidylyltransferase (Cds2); EC 2.7.7.41
6. CDP-DG(18:1(11Z)/22:5(4Z,7Z,10Z,13Z,16Z)) + Glycerol 3-phosphate => Cytidine monophosphate + PGP(18:1(11Z)/22:5(4Z,7Z,10Z,13Z,16Z)); enzyme: CDP-diacylglycerol--glycerol-3-phosphate 3-phosphatidyltransferase (Pgs1); EC 2.7.8.5
7. Water + PGP(18:1(11Z)/22:5(4Z,7Z,10Z,13Z,16Z)) => PG(18:1(11Z)/22:5(4Z,7Z,10Z,13Z,16Z)) + Phosphate; enzyme: Phosphatidylglycerophosphatase and protein-tyrosine phosphatase 1 (Ptpmt1)
8. CDP-DG(22:6(4Z,7Z,10Z,13Z,16Z,19Z)/18:1(9Z)) + PG(18:1(11Z)/22:5(4Z,7Z,10Z,13Z,16Z)) => Cytidine monophosphate + CL(18:1(11Z)/22:5(4Z,7Z,10Z,13Z,16Z)/22:6(4Z,7Z,10Z,13Z,16Z,19Z)/18:1(9Z)); enzyme: Cardiolipin synthase (CMP-forming) (Crls1)

Linked pathways
Glycolysis via Dihydroxyacetone phosphate

Proteins
Phosphatidate cytidylyltransferase (Cds2, G3V8W2); Phosphatidylglycerophosphatase and protein-tyrosine phosphatase 1 (Ptpmt1, G3V7B6); CDP-diacylglycerol--glycerol-3-phosphate 3-phosphatidyltransferase (Pgs1, D4A5W8); Cardiolipin synthase (CMP-forming) (Crls1, Q5U2V5); Glycerol-3-phosphate dehydrogenase [NAD(+)] (Gpd1l, D3ZAP9); Glycerol-3-phosphate acyltransferase 2, mitochondrial (Gpat2, D3ZI76); 1-acylglycerol-3-phosphate O-acyltransferase 1

Metabolites
CDP-DG(18:1(11Z)/22:5(4Z,7Z,10Z,13Z,16Z)); CDP-DG(22:6(4Z,7Z,10Z,13Z,16Z,19Z)/18:1(9Z)); CL(18:1(11Z)/22:5(4Z,7Z,10Z,13Z,16Z)/22:6(4Z,7Z,10Z,13Z,16Z,19Z)/18:1(9Z)); Coenzyme A; Cytidine monophosphate; Cytidine triphosphate; Dihydroxyacetone phosphate; Glycerol 3-phosphate; Hydrogen Ion; LPA(18:1(11Z)/0:0); NAD; NADH; Osbondoyl-CoA; PA(18:1(11Z)/22:5(4Z,7Z,10Z,13Z,16Z)); PG(18:1(11Z)/22:5(4Z,7Z,10Z,13Z,16Z)); PGP(18:1(11Z)/22:5(4Z,7Z,10Z,13Z,16Z)); Phosphate; Pyrophosphate; Water; cis-Vaccenoyl-CoA